Methionine metabolism in Saccharomyces cerevisiae
Subsystem of Lahtvee2016 - Automatically generated model for S. cerevisiae - etoh40_3 (BioModels MODEL1511100005), a genome-scale metabolic model of Saccharomyces cerevisiae. It holds 4 reactions.

reaction | equation | compartment | EC | gene rule | PMID
MET17_2_OLD: O-acetylserine sulfhydrylase | O-acetyl-L-homoserine + H2S → acetate + homocysteine | cytosol | 2.5.1.47 | - | -
U47__OLD: Methionine synthase | 5-methyltetrahydrofolate + homocysteine → tetrahydrofolate + L-methionine | cytosol | 2.1.1.13 | - | -
r0592: S-adenosylmethionine synthetase 1 | ATP + L-methionine + H2O → S-adenosyl-L-methionine + phosphate + diphosphate | cytosol | 2.5.1.6 | - | -
SAH1_OLD: Adenosylhomocysteinase | S-adenosyl-L-homocysteine + H2O → adenosine + homocysteine | cytosol | 3.3.1.1 | - | -